bin46.fa_assembly.RAST.mdl (vicru93/Community-scale-metabolic-modelling-in-AD): Citrate cycle (TCA cycle)
Organism: an organism or community that the file does not name
3 reactions and 7 genes.
The model file names no subsystems; reactions are grouped by the subsystem or pathway that their identifiers have in BiGG, VMH, KEGG or MetaCyc, so a group may be only a fragment of its pathway.

1. Succinate:CoA ligase (ADP-forming), EC 6.2.1.5
   ATP + CoA + Succinate <-> ADP + Phosphate + Succinyl-CoA  (cytosol)
   Genes: bin46.fa_assembly.RAST.CDS.1420 and bin46.fa_assembly.RAST.CDS.1420_mRNA
   Rhea 17664; KEGG R00405; MetaNetX MNXR104635

2. Isocitrate:NAD+ oxidoreductase (decarboxylating), EC 1.1.1.41, 1.1.1.286
   NAD + Isocitrate -> NADH + CO2 + 2-Oxoglutarate  (cytosol)
   Rhea 23635; KEGG R00709; MetaNetX MNXR100782

3. 2-oxoglutarate:ferredoxin oxidoreductase (decarboxylating), EC 1.2.7.3
   CoA + 2-Oxoglutarate + 2 Oxidizedferredoxin -> CO2 + H+ + Succinyl-CoA + 2 Reducedferredoxin  (cytosol)
   Genes: bin46.fa_assembly.RAST.CDS.1570 and bin46.fa_assembly.RAST.CDS.1568 and bin46.fa_assembly.RAST.CDS.1470 and bin46.fa_assembly.RAST.CDS.1469 and bin46.fa_assembly.RAST.CDS.1569
   KEGG R01197; MetaNetX MNXR106859

Genes: bin46.fa_assembly.RAST.CDS.1420, bin46.fa_assembly.RAST.CDS.1420_mRNA, bin46.fa_assembly.RAST.CDS.1570, bin46.fa_assembly.RAST.CDS.1568, bin46.fa_assembly.RAST.CDS.1470, bin46.fa_assembly.RAST.CDS.1469, bin46.fa_assembly.RAST.CDS.1569